One subsystem of 1042156.0 (lanl/friendlyNets), a genome-scale metabolic model of Clostridium sp. SY8519: 3 reactions and 3 genes.
The model file names no subsystems; reactions are grouped by the subsystem or pathway that their identifiers have in BiGG, VMH, KEGG or MetaCyc, so a group may be only a fragment of its pathway.

1. UDP-N-acetylmuramate:L-alanine ligase (ADP-forming), EC 6.3.2.8
   UDP-MurNAc + ATP + L-Alanine -> UDP-N-acetylmuramoyl-L-alanine + ADP + Phosphate + H+  (cytosol)
   Genes: BAK47131.1

2. UDP-N-acetylmuramoyl-L-alanine:D-glutamate ligase(ADP-forming), EC 6.3.2.9
   D-Glutamate + ATP + UDP-N-acetylmuramoyl-L-alanine -> ADP + Phosphate + H+ + UDP-N-acetylmuramoyl-L-alanyl-D-glutamate  (cytosol)
   Genes: BAK46222.1

3. glutamate racemase, EC 5.1.1.3
   L-Glutamate <-> D-Glutamate  (cytosol)
   Genes: BAK47629.1

Subsystem: D-Glutamine and D-glutamate metabolism